# Metabolic pathways - Hahella chejuensis (part 6 of 9)
KEGG pathway hch01100
Organism: Hahella chejuensis (Prokaryotes > Bacteria > other Gammaproteobacteria > Hahella)
Derived from the reference map by orthology, which does not show that the pathway is active here.

[Hydroxyproline degradation, trans-4-hydroxy-L-proline => 2-oxoglutarate (module M00948, partly present)]
1. Hydroxyproline <=> cis-4-Hydroxy-D-proline (R03296, EC 5.1.1.8). Catalysed by 4-hydroxyproline epimerase: HCH_03167.
2. cis-4-Hydroxy-D-proline <=> 1-Pyrroline-4-hydroxy-2-carboxylate. cis-4-Hydroxy-D-proline + Acceptor <=> 1-Pyrroline-4-hydroxy-2-carboxylate + Reduced acceptor (R11428, EC 1.5.99.-). Catalysed by D-hydroxyproline dehydrogenase: HCH_03166.
3. 1-Pyrroline-4-hydroxy-2-carboxylate <=> 2,5-Dioxopentanoate. Reaction R02280. No gene is listed for this step.
4. 2,5-Dioxopentanoate <=> 2-Oxoglutarate. Reaction R00264. No gene is listed for this step.

[UDP-GalNAcA biosynthesis, UDP-GlcNAc => UDP-GalNAcA (module M01036, partly present)]
1. UDP-N-acetyl-alpha-D-glucosamine <=> UDP-N-acetyl-2-amino-2-deoxy-D-glucuronate. UDP-N-acetyl-alpha-D-glucosamine + 2 NAD+ + H2O <=> UDP-N-acetyl-2-amino-2-deoxy-D-glucuronate + 2 NADH + 2 H+ (R00421, EC 1.1.1.136). Catalysed by UDP-N-acetyl-D-glucosamine/UDP-N-acetyl-D-galactosamine dehydrogenase: HCH_02713.
2. UDP-N-acetyl-2-amino-2-deoxy-D-glucuronate <=> UDP-N-acetyl-D-galactosaminuronic acid. Reaction R08706. No gene is listed for this step.
3. From the substrate of step 1: UDP-N-acetyl-alpha-D-glucosamine <=> UDP-N-acetyl-D-galactosamine. Reaction R00418. No gene is listed for this step.
4. UDP-N-acetyl-D-galactosamine <=> UDP-N-acetyl-D-galactosaminuronic acid. UDP-N-acetyl-D-galactosamine + 2 NAD+ + H2O <=> UDP-N-acetyl-D-galactosaminuronic acid + 2 NADH + 2 H+ (R06894, EC 1.1.1.-). Catalysed by UDP-N-acetyl-D-glucosamine/UDP-N-acetyl-D-galactosamine dehydrogenase: HCH_02713.

[Further reactions]
* (25R)-3alpha,7alpha,12alpha-Trihydroxy-5beta-cholestan-26-oyl-CoA <=> (25S)-3alpha,7alpha,12alpha-Trihydroxy-5beta-cholestan-26-oyl-CoA (R08734, EC 5.1.99.4). Catalysed by alpha-methylacyl-CoA racemase: HCH_04632.
* (25R)-3alpha,7alpha-Dihydroxy-5beta-cholestanoyl-CoA <=> (25S)-3alpha,7alpha-Dihydroxy-5beta-cholestanoyl-CoA (R08739, EC 5.1.99.4). Catalysed by alpha-methylacyl-CoA racemase: HCH_04632.
* 3-Oxopropanoate <=> 3-Hydroxypropanoate. 3-Hydroxypropanoate + NADP+ <=> 3-Oxopropanoate + NADPH + H+ (R09289, EC 1.1.1.-). Catalysed by 3-hydroxy acid dehydrogenase / malonic semialdehyde reductase: HCH_01977.
* 3-Hydroxypropionyl-CoA <=> Propenoyl-CoA. 3-Hydroxypropionyl-CoA <=> Propenoyl-CoA + H2O (R03045, EC 4.2.1.17). Catalysed by 3-hydroxyacyl-CoA dehydrogenase / enoyl-CoA hydratase / 3-hydroxybutyryl-CoA epimerase: fadB, HCH_03409; 3-hydroxyacyl-CoA dehydrogenase / enoyl-CoA hydratase / 3-hydroxybutyryl-CoA epimerase / enoyl-CoA isomerase: HCH_04756.
* Propenoyl-CoA <=> Propanoyl-CoA. Propanoyl-CoA + NADP+ <=> Propenoyl-CoA + NADPH + H+ (R00919, EC 1.3.1.-). Catalysed by acrylyl-CoA reductase (NADPH): HCH_02535.
* 2-Hydroxymuconate <=> gamma-Oxalocrotonate (R03966, EC 5.3.2.6). Catalysed by 4-oxalocrotonate tautomerase: HCH_01674, HCH_04861.
* 2-Hydroxymuconate semialdehyde <=> 2-Hydroxy-2,4-pentadienoate. 2-Hydroxy-2,4-pentadienoate + Formate <=> 2-Hydroxymuconate semialdehyde + H2O (R02604, EC 3.7.1.9). Catalysed by 2-hydroxymuconate-semialdehyde hydrolase: HCH_03715.
* 2-Hydroxy-5-methyl-cis,cis-muconate <=> 2-Oxo-5-methyl-cis-muconate (R05389, EC 5.3.2.6). Catalysed by 4-oxalocrotonate tautomerase: HCH_01674, HCH_04861.
* 2-Hydroxy-5-methyl-cis,cis-muconic semialdehyde <=> 2-Hydroxy-cis-hex-2,4-dienoate. 2-Hydroxy-5-methyl-cis,cis-muconic semialdehyde + H2O <=> Formate + 2-Hydroxy-cis-hex-2,4-dienoate (R05865, EC 3.7.1.9). Catalysed by 2-hydroxymuconate-semialdehyde hydrolase: HCH_03715.
* 3-Oxo-OPC8-CoA <=> OPC6-CoA. OPC6-CoA + Acetyl-CoA <=> CoA + 3-Oxo-OPC8-CoA (R07891, EC 2.3.1.16). Catalysed by acetyl-CoA acyltransferase: HCH_04754.
* 3-Oxo-OPC6-CoA <=> OPC4-CoA. OPC4-CoA + Acetyl-CoA <=> CoA + 3-Oxo-OPC6-CoA (R07895, EC 2.3.1.16). Catalysed by acetyl-CoA acyltransferase: HCH_04754.
* 3-Oxo-OPC4-CoA <=> (+)-7-Isojasmonic acid CoA. (+)-7-Isojasmonic acid CoA + Acetyl-CoA <=> CoA + 3-Oxo-OPC4-CoA (R07899, EC 2.3.1.16). Catalysed by acetyl-CoA acyltransferase: HCH_04754.
* Acetoacetyl-CoA <=> (R)-3-Hydroxybutanoyl-CoA. (R)-3-Hydroxybutanoyl-CoA + NADP+ <=> Acetoacetyl-CoA + NADPH + H+ (R01977, EC 1.1.1.36). Catalysed by acetoacetyl-CoA reductase: phbB (HCH_04996).
* (R)-3-Hydroxybutanoyl-CoA <=> Crotonoyl-CoA. (R)-3-Hydroxybutanoyl-CoA <=> Crotonoyl-CoA + H2O (R03027, EC 4.2.1.55). Catalysed by 3-hydroxybutyryl-CoA dehydratase: HCH_02642.
* 2-Oxoglutarate <=> L-Glutamate. L-Glutamate + NADP+ + H2O <=> 2-Oxoglutarate + Ammonia + NADPH + H+ (R00248, EC 1.4.1.13). Catalysed by glutamate synthase (NADPH) large chain: HCH_05965; glutamate synthase (NADPH) small chain: HCH_05964.
* D-Erythrose 4-phosphate + Glycerone phosphate <=> Sedoheptulose 1,7-bisphosphate. Sedoheptulose 1,7-bisphosphate <=> Glycerone phosphate + D-Erythrose 4-phosphate (R01829, EC 4.1.2.13). Catalysed by fructose-bisphosphate aldolase, class II: fba.
* trans-Anhydromevalonate 5-phosphate <=> Isopentenyl phosphate. trans-Anhydromevalonate 5-phosphate <=> Isopentenyl phosphate + CO2 (R12895, EC 4.1.1.126). Catalysed by flavin prenyltransferase: HCH_05796.
* Glutaryl-CoA <=> Crotonoyl-CoA. Glutaryl-CoA + Electron-transferring flavoprotein <=> Crotonoyl-CoA + Reduced electron-transferring flavoprotein + CO2 (R02488, EC 1.3.8.6). Catalysed by glutaryl-CoA dehydrogenase: HCH_06122.
* Chorismate <=> Isochorismate (R01717, EC 5.4.4.2). Catalysed by isochorismate synthase: HCH_06563.
* L-Lysine <=> D-Lysine (R00460, EC 5.1.1.10). Catalysed by amino-acid racemase: HCH_00437.
* L-2-Aminoadipate 6-semialdehyde <=> L-2-Aminoadipate (R13037). Catalysed by L-aminoadipate-semialdehyde dehydrogenase: HCH_01490.
* 2-Phosphoglycolate <=> Glycolate. 2-Phosphoglycolate + H2O <=> Glycolate + Orthophosphate (R01334, EC 3.1.3.18). Catalysed by phosphoglycolate phosphatase: HCH_02137, HCH_03071, gph (HCH_06113).
* Glycolate + Oxygen <=> Glyoxylate + Hydrogen peroxide (R00475, EC 1.1.3.15). Catalysed by glycolate dehydrogenase FAD-linked subunit: HCH_05806; glycolate dehydrogenase FAD-binding subunit: HCH_05805; glycolate dehydrogenase iron-sulfur subunit: HCH_05804.
* Glyoxylate + L-Glutamate <=> 2-Oxoglutarate + Glycine. Glycine + 2-Oxoglutarate <=> Glyoxylate + L-Glutamate (R00372, EC 2.6.1.44). Catalysed by alanine-glyoxylate transaminase / serine-glyoxylate transaminase / serine-pyruvate transaminase: HCH_05345.
* Glyoxylate <=> Glycine. L-Alanine + Glyoxylate <=> Pyruvate + Glycine (R00369, EC 2.6.1.44). Catalysed by alanine-glyoxylate transaminase / serine-glyoxylate transaminase / serine-pyruvate transaminase: HCH_05345.
* Hydroxypyruvate <=> D-Glycerate. D-Glycerate + NADP+ <=> Hydroxypyruvate + NADPH + H+ (R01392, EC 1.1.1.79, 1.1.1.81). Catalysed by glyoxylate/hydroxypyruvate reductase: HCH_06811.
* 4-Methoxy-2,2'-bipyrrole-5-carbaldehyde + 2-Undecylpyrrole <=> Undecylprodigiosin. 4-Methoxy-2,2'-bipyrrole-5-carbaldehyde + 2-Undecylpyrrole + ATP <=> Undecylprodigiosin + ADP + Orthophosphate (R11673). Catalysed by prodigiosin/undecylprodigiosin synthetase: HCH_06026.
* Uridine <=> alpha-D-Ribose 1-phosphate. Uridine + Orthophosphate <=> Uracil + alpha-D-Ribose 1-phosphate (R01876, EC 2.4.2.2). Catalysed by purine/pyrimidine-nucleoside phosphorylase: HCH_05068.
* 1,4-Dihydroxy-2-naphthoate + all-trans-Polyprenyl diphosphate <=> Demethylmenaquinol. all-trans-Polyprenyl diphosphate + 1,4-Dihydroxy-2-naphthoate <=> Demethylmenaquinol + Diphosphate + CO2 (R10757, EC 2.5.1.74). Catalysed by 1,4-dihydroxy-2-naphthoate polyprenyltransferase: HCH_05211.
* Demethylmenaquinol <=> Menaquinol. Demethylmenaquinol + S-Adenosyl-L-methionine <=> Menaquinol + S-Adenosyl-L-homocysteine (R09736, EC 2.1.1.163). Catalysed by demethylmenaquinone methyltransferase / 2-methoxy-6-polyprenyl-1,4-benzoquinol methylase: ubiE.
* D-Xylulose <=> D-Xylulose 5-phosphate. ATP + D-Xylulose <=> ADP + D-Xylulose 5-phosphate (R01639, EC 2.7.1.17). Catalysed by xylulokinase: xylB (HCH_03095).
* Tetracycline <=> Chlortetracycline. Tetracycline + FADH2 + Cl- + Oxygen + H+ <=> Chlortetracycline + FAD + 2 H2O (R11478, EC 1.14.19.49). Catalysed by tetracycline 7-halogenase / FADH2 O2-dependent halogenase: HCH_02500.
* 5-Carboxy-2-pentenoyl-CoA <=> (3S)-3-Hydroxyadipyl-CoA. 5-Carboxy-2-pentenoyl-CoA + H2O <=> (3S)-3-Hydroxyadipyl-CoA (R06942, EC 4.2.1.17). Catalysed by 3-hydroxyacyl-CoA dehydrogenase / enoyl-CoA hydratase / 3-hydroxybutyryl-CoA epimerase: fadB, HCH_03409; 3-hydroxyacyl-CoA dehydrogenase / enoyl-CoA hydratase / 3-hydroxybutyryl-CoA epimerase / enoyl-CoA isomerase: HCH_04756.
* (3S)-3-Hydroxyadipyl-CoA <=> 3-Oxoadipyl-CoA. (3S)-3-Hydroxyadipyl-CoA + NAD+ <=> 3-Oxoadipyl-CoA + NADH + H+ (R06941, EC 1.1.1.157, 1.1.1.35). Catalysed by 3-hydroxybutyryl-CoA dehydrogenase: HCH_03438; 3-hydroxyacyl-CoA dehydrogenase / enoyl-CoA hydratase / 3-hydroxybutyryl-CoA epimerase: fadB, HCH_03409; 3-hydroxyacyl-CoA dehydrogenase / enoyl-CoA hydratase / 3-hydroxybutyryl-CoA epimerase / enoyl-CoA isomerase: HCH_04756.
* 3-Oxoadipyl-CoA <=> Succinyl-CoA. Succinyl-CoA + Acetyl-CoA <=> CoA + 3-Oxoadipyl-CoA (R00829, EC 2.3.1.16). Catalysed by acetyl-CoA acyltransferase: HCH_04754.
* 3,4-Dihydroxy-L-phenylalanine <=> 4,5-seco-Dopa. 3,4-Dihydroxy-L-phenylalanine + Oxygen <=> 4,5-seco-Dopa (R08836, EC 1.13.11.-). Catalysed by 4,5-DOPA dioxygenase extradiol: HCH_04807.
* Coproporphyrin III <=> Fe-coproporphyrin III. Fe-coproporphyrin III + 2 H+ <=> Coproporphyrin III + Fe2+ (R11329, EC 4.99.1.9). Catalysed by protoporphyrin/coproporphyrin ferrochelatase: hemH.
* Oxaloacetate <=> L-Aspartate. L-Aspartate + 2-Oxoglutarate <=> Oxaloacetate + L-Glutamate (R00355, EC 2.6.1.1). Catalysed by aspartate aminotransferase: HCH_04972; aspartate aminotransferase: HCH_02799.
* Pyruvate <=> L-Alanine. L-Alanine + 2-Oxoglutarate <=> Pyruvate + L-Glutamate (R00258, EC 2.6.1.2). Catalysed by alanine-synthesizing transaminase: HCH_02301.
* N-Acetyl-L-citrulline <=> L-Citrulline. N-Acetyl-L-citrulline + H2O <=> Acetate + L-Citrulline (R09107, EC 3.5.1.16). Catalysed by acetylornithine deacetylase: argE.
* Anthraniloyl-CoA <=> 2-Methylquinolin-4-ol. Anthraniloyl-CoA + 2 Malonyl-CoA <=> 2-Methylquinolin-4-ol + 3 CO2 + 3 CoA (R12049, EC 2.3.1.-). Catalysed by acyl carrier protein: acpP (HCH_02145), HCH_06161.
* Indoleglycerol phosphate <=> Indole. Indoleglycerol phosphate <=> Indole + D-Glyceraldehyde 3-phosphate (R02340, EC 4.2.1.20). Catalysed by tryptophan synthase alpha chain: trpA1, trpA2; tryptophan synthase beta chain: trpB1, trpB2.
* Acetate <=> Acetyl-CoA. ATP + Acetate + CoA <=> AMP + Diphosphate + Acetyl-CoA (R00235, EC 6.2.1.1). Catalysed by acetyl-CoA synthetase: acsA1 (HCH_04804), acsA2 (HCH_05074).
* L-Gulono-1,4-lactone <=> L-xylo-Hexulonolactone. L-Gulono-1,4-lactone + Oxygen <=> L-xylo-Hexulonolactone + Hydrogen peroxide (R03184, EC 1.1.3.8). Catalysed by L-gulonolactone oxidase: HCH_04675.
* 5,10-Methylenetetrahydrofolate <=> 5-Methyltetrahydrofolate. 5-Methyltetrahydrofolate + NAD+ <=> 5,10-Methylenetetrahydrofolate + NADH + H+ (R07168, EC 1.5.1.54). Catalysed by methylenetetrahydrofolate reductase (NADH): metF (HCH_01531).
* L-4-Hydroxyphenylglycine + L-Arginine + L-Serine <=> Nocardicin G. 5 ATP + 3 L-4-Hydroxyphenylglycine + L-Arginine + L-Serine + H2O <=> 5 AMP + 5 Diphosphate + Nocardicin G + L-4-Hydroxyphenylglycyl-L-arginine (R10880). Catalysed by MbtH protein: HCH_03820.
* Thiamin monophosphate <=> Thiamine. Thiamin monophosphate + H2O <=> Thiamine + Orthophosphate (R02135, EC 3.1.3.1, 3.1.3.100). Catalysed by alkaline phosphatase: HCH_05826; ribosome biogenesis GTPase / thiamine phosphate phosphatase: HCH_05392.
* L-Threonine <=> 2-Oxobutanoate. L-Threonine <=> 2-Oxobutanoate + Ammonia (R00996, EC 4.3.1.19). Catalysed by threonine dehydratase: ilvA (HCH_01063), HCH_04506; L-serine/L-threonine ammonia-lyase: HCH_03183.
* (Gal)1 (GlcNAc)2 (S)1 <=> (Gal)1 (GlcNAc)1 (S)1. G13074 + H2O <=> G01391 + N-Acetyl-D-glucosamine (R07809, EC 3.2.1.52). Catalysed by hexosaminidase: HCH_04791.
* (Gal)1 (GlcNAc)2 (S)2 <=> (Gal)1 (GlcNAc)1 (S)1. G13073 + H2O <=> G01391 + N-Acetyl-D-glucosamine 6-sulfate (R07810, EC 3.2.1.52). Catalysed by hexosaminidase: HCH_04791.
* Ammonia <=> L-Glutamine. ATP + L-Glutamate + Ammonia <=> ADP + Orthophosphate + L-Glutamine (R00253, EC 6.3.1.2). Catalysed by glutamine synthetase: HCH_00731, glnA (HCH_01036), HCH_06321.
* (2R)-3-Sulfolactate <=> 3-Sulfopyruvate. (2R)-3-Sulfolactate + NAD+ <=> 3-Sulfopyruvate + NADH + H+ (R07136, EC 1.1.1.37). Catalysed by malate dehydrogenase: mdh.
* 3-Oxopropanoate <=> Acetyl-CoA. 3-Oxopropanoate + CoA + NAD+ <=> Acetyl-CoA + CO2 + NADH + H+ (R00705, EC 1.2.1.18, 1.2.1.27). Catalysed by malonate-semialdehyde dehydrogenase (acetylating) / methylmalonate-semialdehyde dehydrogenase: mmsA1 (HCH_00642), mmsA2 (HCH_01157).
* 3-Oxopropanoate <=> Acetyl-CoA. 3-Oxopropanoate + CoA + NADP+ <=> Acetyl-CoA + CO2 + NADPH + H+ (R00706, EC 1.2.1.18). Catalysed by malonate-semialdehyde dehydrogenase (acetylating) / methylmalonate-semialdehyde dehydrogenase: mmsA1, mmsA2.
* 5-Carboxymethyl-2-hydroxymuconate <=> 5-Carboxy-2-oxohept-3-enedioate (R04379, EC 5.3.3.10). Catalysed by 5-carboxymethyl-2-hydroxymuconate isomerase: HCH_03011.
* L-Serine <=> Pyruvate. L-Serine <=> Pyruvate + Ammonia (R00220, EC 4.3.1.17, 4.3.1.19). Catalysed by L-serine dehydratase: sdaA (HCH_03859); threonine dehydratase: ilvA, HCH_04506; L-serine/L-threonine ammonia-lyase: HCH_03183.
* 8-Amino-7-(carboxyamino)nonanoate <=> Dethiobiotin. 8-Amino-7-(carboxyamino)nonanoate + ATP <=> Dethiobiotin + ADP + Orthophosphate (R12934, EC 6.3.3.3). Catalysed by dethiobiotin synthetase: bioD.
* CDP-4-dehydro-6-deoxy-D-glucose <=> CDP-4-dehydro-3,6-dideoxy-D-glucose. CDP-4-dehydro-3,6-dideoxy-D-glucose + NAD+ + H2O <=> CDP-4-dehydro-6-deoxy-D-glucose + NADH + H+ (R03391, EC 1.17.1.1). Catalysed by CDP-4-dehydro-6-deoxyglucose reductase, E3: HCH_00287.
* CDP-4-dehydro-6-deoxy-D-glucose <=> CDP-4-dehydro-3,6-dideoxy-D-glucose. CDP-4-dehydro-3,6-dideoxy-D-glucose + NADP+ + H2O <=> CDP-4-dehydro-6-deoxy-D-glucose + NADPH + H+ (R03392, EC 1.17.1.1). Catalysed by CDP-4-dehydro-6-deoxyglucose reductase, E3: HCH_00287.
* L-Histidine <=> Hercynine. L-Histidine + 3 S-Adenosyl-L-methionine + H+ <=> Hercynine + 3 S-Adenosyl-L-homocysteine (R01169, EC 2.1.1.44). Catalysed by L-histidine Nalpha-methyltransferase: HCH_06303.
* Decaprenol phosphate + UDP-N-acetyl-D-glucosamine <=> GlcNAc-pyrophosphoryldecaprenol. UDP-N-acetyl-D-glucosamine + Decaprenol phosphate <=> UMP + GlcNAc-pyrophosphoryldecaprenol (R12075, EC 2.7.8.35). Catalysed by UDP-GlcNAc:undecaprenyl-phosphate/decaprenyl-phosphate GlcNAc-1-phosphate transferase: HCH_02401.
* 1D-myo-Inositol 3-phosphate <=> myo-Inositol. 1D-myo-Inositol 3-phosphate + H2O <=> myo-Inositol + Orthophosphate (R01187, EC 3.1.3.25). Catalysed by myo-inositol-1(or 4)-monophosphatase: HCH_03301, HCH_04465, HCH_06096.
* gamma-Glutamyl-gamma-aminobutyraldehyde <=> 4-(L-gamma-Glutamylamino)butanoate. gamma-Glutamyl-gamma-aminobutyraldehyde + NAD+ + H2O <=> 4-(L-gamma-Glutamylamino)butanoate + NADH + H+ (R07417, EC 1.2.1.99). Catalysed by 4-(gamma-glutamylamino)butanal dehydrogenase: HCH_03162.
* gamma-Glutamyl-gamma-aminobutyraldehyde <=> 4-(L-gamma-Glutamylamino)butanoate. gamma-Glutamyl-gamma-aminobutyraldehyde + NADP+ + H2O <=> 4-(L-gamma-Glutamylamino)butanoate + NADPH + H+ (R07418, EC 1.2.1.99). Catalysed by 4-(gamma-glutamylamino)butanal dehydrogenase: HCH_03162.
* L-Tyrosine <=> 3,4-Dihydroxy-L-phenylalanine. L-Tyrosine + Oxygen <=> 3,4-Dihydroxy-L-phenylalanine + H2O (R00731, EC 1.14.18.1). Catalysed by tyrosinase: HCH_03392.
* (S)-Malate <=> Pyruvate + CO2. (S)-Malate + NADP+ <=> Pyruvate + CO2 + NADPH + H+ (R00216, EC 1.1.1.40). Catalysed by malate dehydrogenase (oxaloacetate-decarboxylating)(NADP+): scfA (HCH_05974).
* UDP-alpha-D-galactose <=> UDP-glucose. UDP-glucose <=> UDP-alpha-D-galactose (R00291, EC 5.1.3.2). Catalysed by UDP-glucose 4-epimerase: HCH_02234, HCH_02751, galE (HCH_04939).
* sn-Glycerol 3-phosphate <=> 1-Acyl-sn-glycerol 3-phosphate. sn-Glycerol 3-phosphate + Acyl-CoA <=> 1-Acyl-sn-glycerol 3-phosphate + CoA (R00851, EC 2.3.1.15). Catalysed by glycerol-3-phosphate O-acyltransferase: HCH_05086.
* 1-Acyl-sn-glycerol 3-phosphate <=> Phosphatidate. Phosphatidate + CoA <=> 1-Acyl-sn-glycerol 3-phosphate + Acyl-CoA (R02241, EC 2.3.1.51). Catalysed by 1-acyl-sn-glycerol-3-phosphate acyltransferase: HCH_01719; TAG lipase / steryl ester hydrolase / phospholipase A2 / LPA acyltransferase: HCH_02651.
* 1,2-Diacyl-sn-glycerol <=> Triacylglycerol. Triacylglycerol + CoA <=> 1,2-Diacyl-sn-glycerol + Acyl-CoA (R02251, EC 2.3.1.20). Catalysed by wax synthase / diacylglycerol O-acyltransferase: HCH_01086, HCH_01214, HCH_05018, HCH_05944.
* Monodechloroaminopyrrolnitrin <=> Aminopyrrolnitrin. Monodechloroaminopyrrolnitrin + FADH2 + Cl- + Oxygen + H+ <=> Aminopyrrolnitrin + FAD + 2 H2O (R11106, EC 1.14.19.-). Catalysed by tetracycline 7-halogenase / FADH2 O2-dependent halogenase: HCH_02500.
* (S)-1-Pyrroline-5-carboxylate <=> L-Proline. L-Proline + NAD+ <=> (S)-1-Pyrroline-5-carboxylate + NADH + H+ (R01248, EC 1.5.1.2). Catalysed by pyrroline-5-carboxylate reductase: proC.
* 3-(Methylthio)propanoyl-CoA <=> 3-(Methylthio)acryloyl-CoA. 3-(Methylthio)propanoyl-CoA + Acceptor <=> 3-(Methylthio)acryloyl-CoA + Reduced acceptor (R11130, EC 1.3.99.41). Catalysed by 3-(methylsulfanyl)propanoyl-CoA dehydrogenase: HCH_01686, HCH_05360, HCH_05361.
* Prephenate <=> 3-(4-Hydroxyphenyl)pyruvate. Prephenate + NAD+ <=> 3-(4-Hydroxyphenyl)pyruvate + CO2 + NADH + H+ (R01728, EC 1.3.1.12). Catalysed by cyclohexadieny/prephenate dehydrogenase / 3-phosphoshikimate 1-carboxyvinyltransferase: aroA.
* L-Glutamate <=> 4-Aminobutanoate. L-Glutamate <=> 4-Aminobutanoate + CO2 (R00261, EC 4.1.1.15). Catalysed by glutamate decarboxylase: HCH_00996.
* L-Arogenate <=> L-Tyrosine. L-Arogenate + NAD+ <=> L-Tyrosine + CO2 + NADH + H+ (R00732, EC 1.3.1.43). Catalysed by cyclohexadieny/prephenate dehydrogenase / 3-phosphoshikimate 1-carboxyvinyltransferase: aroA.
* Pectate <=> Digalacturonate. Pectate + H2O <=> Digalacturonate + Pectate (R02360, EC 3.2.1.15). Catalysed by polygalacturonase: HCH_03104.
* Siroheme <=> 12,18-Didecarboxysiroheme. Siroheme <=> 12,18-Didecarboxysiroheme + 2 CO2 (R12000, EC 4.1.1.111). Catalysed by siroheme decarboxylase: HCH_04419, HCH_04420, HCH_04421, HCH_04422.
* L-Ornithine <=> D-Ornithine (R00672, EC 5.1.1.10). Catalysed by amino-acid racemase: HCH_00437.
* L-Arogenate <=> L-Phenylalanine. L-Arogenate <=> L-Phenylalanine + H2O + CO2 (R00691, EC 4.2.1.51). Catalysed by prephenate dehydratase: HCH_06095; chorismate mutase / prephenate dehydratase: HCH_04981.
* Nitrate <=> Nitrite. Nitrate + Hydroquinone <=> Nitrite + Quinone + H2O (R09497, EC 1.7.5.1). Catalysed by nitrate reductase / nitrite oxidoreductase, alpha subunit: narG; nitrate reductase / nitrite oxidoreductase, beta subunit: narH; nitrate reductase gamma subunit: narI.
* Starch <=> D-Glucose 1-phosphate. Starch + Orthophosphate <=> Amylose + D-Glucose 1-phosphate (R02111, EC 2.4.1.1). Catalysed by pullulanase: HCH_00252.
* D-Glucose 1-phosphate <=> D-Glucose 6-phosphate (R08639, EC 5.4.2.2). Catalysed by phosphomannomutase / phosphoglucomutase: HCH_06439, HCH_01025.
* UDP-N-acetyl-alpha-D-glucosamine <=> UDP-N-acetyl-D-mannosamine (R00420, EC 5.1.3.14). Catalysed by UDP-N-acetylglucosamine 2-epimerase (non-hydrolysing): HCH_04836.
* Hexadecanoic acid <=> Palmitoyl-CoA. ATP + Hexadecanoic acid + CoA <=> AMP + Palmitoyl-CoA + Diphosphate (R01280, EC 6.2.1.3). Catalysed by long-chain-fatty-acid---CoA ligase: HCH_02646, HCH_04499, HCH_04890, HCH_06164, HCH_06625.
* D-Ribose 5-phosphate <=> 5-Phospho-alpha-D-ribose 1-diphosphate. ATP + D-Ribose 5-phosphate <=> AMP + 5-Phospho-alpha-D-ribose 1-diphosphate (R01049, EC 2.7.6.1). Catalysed by ribose-phosphate pyrophosphokinase: HCH_00912, prsA (HCH_01517), prs (HCH_01726).
* 2-Oxoadipate <=> Glutaryl-CoA. 2-Oxoadipate + CoA + NAD+ <=> Glutaryl-CoA + CO2 + NADH + H+ (R01933, EC 1.2.1.-). Catalysed by dihydrolipoyl dehydrogenase: HCH_00152, lpdA1, lpdA2; 2-oxoglutarate dehydrogenase E2 component (dihydrolipoamide succinyltransferase): sucB2.
* Malonyl-[acyl-carrier protein] + Hexadecanoyl-[acp] <=> 3-Oxostearoyl-[acp]. Hexadecanoyl-[acp] + Malonyl-[acyl-carrier protein] <=> 3-Oxostearoyl-[acp] + Acyl-carrier protein + CO2 (R07762, EC 2.3.1.41). Catalysed by 3-oxoacyl-[acyl-carrier-protein] synthase I: HCH_05705, HCH_06402.
* 3-Oxostearoyl-[acp] <=> (3R)-3-Hydroxyoctadecanoyl-[acyl-carrier protein]. 3-Oxostearoyl-[acp] + NADPH + H+ <=> (3R)-3-Hydroxyoctadecanoyl-[acyl-carrier protein] + NADP+ (R07763, EC 1.1.1.100). Catalysed by 3-oxoacyl-[acyl-carrier protein] reductase: HCH_00126, fabG, HCH_04617, HCH_05141.
* (3R)-3-Hydroxyoctadecanoyl-[acyl-carrier protein] <=> (2E)-Octadecenoyl-[acp]. (3R)-3-Hydroxyoctadecanoyl-[acyl-carrier protein] <=> (2E)-Octadecenoyl-[acp] + H2O (R07764, EC 2.3.1.-, 4.2.1.-). Catalysed by 3-hydroxyacyl-[acyl-carrier-protein] dehydratase: fabZ.
* (2E)-Octadecenoyl-[acp] <=> Octadecanoyl-[acyl-carrier protein]. (2E)-Octadecenoyl-[acp] + NADH + H+ <=> Octadecanoyl-[acyl-carrier protein] + NAD+ (R07765, EC 1.3.1.9). Catalysed by enoyl-[acyl-carrier protein] reductase I: HCH_02517.
* Retinol <=> Retinal. Retinol + NAD+ <=> Retinal + NADH + H+ (R02124, EC 1.1.1.1). Catalysed by alcohol dehydrogenase: HCH_05054; S-(hydroxymethyl)glutathione dehydrogenase / alcohol dehydrogenase: adhC (HCH_01446).
* CoA <=> Acyl-carrier protein. CoA + Apo-[acyl-carrier protein] <=> Adenosine 3',5'-bisphosphate + Acyl-carrier protein (R01625, EC 2.7.8.7, 2.7.8.-). Catalysed by enterobactin synthetase component D / holo-[acyl-carrier protein] synthase: HCH_05512; 4'-phosphopantetheinyl transferase: sfp (HCH_01667), HCH_06035.
* Acyl-carrier protein <=> Pantetheine 4'-phosphate. Acyl-carrier protein + H2O <=> Pantetheine 4'-phosphate + Apo-[acyl-carrier protein] (R01623, EC 3.1.4.14). Catalysed by acyl carrier protein phosphodiesterase: HCH_00671.
* Pantetheine 4'-phosphate <=> Dephospho-CoA. Dephospho-CoA + H2O <=> Pantetheine 4'-phosphate + AMP (R03036, EC 3.6.1.9). Catalysed by nucleoside triphosphate diphosphatase: HCH_01808.
* Acetoacetyl-CoA <=> Acetoacetate. ATP + Acetoacetate + CoA <=> AMP + Diphosphate + Acetoacetyl-CoA (R01357, EC 6.2.1.16). Catalysed by acetoacetyl-CoA synthetase: HCH_03948.
* Acetoacetyl-CoA <=> (S)-3-Hydroxybutanoyl-CoA. (S)-3-Hydroxybutanoyl-CoA + NADP+ <=> Acetoacetyl-CoA + NADPH + H+ (R01976, EC 1.1.1.157). Catalysed by 3-hydroxybutyryl-CoA dehydrogenase: HCH_03438.
* (S)-3-Hydroxybutanoyl-CoA <=> (R)-3-Hydroxybutanoyl-CoA (R03276, EC 5.1.2.3). Catalysed by 3-hydroxyacyl-CoA dehydrogenase / enoyl-CoA hydratase / 3-hydroxybutyryl-CoA epimerase: fadB, HCH_03409; 3-hydroxyacyl-CoA dehydrogenase / enoyl-CoA hydratase / 3-hydroxybutyryl-CoA epimerase / enoyl-CoA isomerase: HCH_04756.
* (R)-3-Hydroxybutanoyl-CoA <=> Poly-beta-hydroxybutyrate. n (R)-3-Hydroxybutanoyl-CoA <=> Poly-beta-hydroxybutyrate + n CoA (R04254, EC 2.3.1.304). Catalysed by poly[(R)-3-hydroxyalkanoate] polymerase subunit PhaC: HCH_00534, phaC (HCH_01749), HCH_02425.
* Propanoyl-CoA <=> Propanoyl phosphate. Propanoyl-CoA + Orthophosphate <=> Propanoyl phosphate + CoA (R00921, EC 2.3.1.8). Catalysed by phosphate acetyltransferase: pta.
* Propanoyl-CoA <=> 2-Methylacetoacetyl-CoA. Propanoyl-CoA + Acetyl-CoA <=> CoA + 2-Methylacetoacetyl-CoA (R00927, EC 2.3.1.16). Catalysed by acetyl-CoA acyltransferase: HCH_04754.
* Propanoyl-CoA <=> Enzyme N6-(S-propyldihydrolipoyl)lysine. Propanoyl-CoA + Enzyme N6-(dihydrolipoyl)lysine <=> CoA + Enzyme N6-(S-propyldihydrolipoyl)lysine (R10998, EC 2.3.1.168). Catalysed by 2-oxoisovalerate dehydrogenase E2 component (dihydrolipoyl transacylase): sucB1.
* 2,5-Dichloro-4-oxohex-2-enedioate <=> 2,5-Dichloro-carboxymethylenebut-2-en-4-olide. 2,5-Dichloro-carboxymethylenebut-2-en-4-olide + H2O <=> 2,5-Dichloro-4-oxohex-2-enedioate (R06835, EC 3.1.1.45). Catalysed by carboxymethylenebutenolidase: HCH_00119.
* Fumarate <=> L-Aspartate. L-Aspartate <=> Fumarate + Ammonia (R00490, EC 4.3.1.1). Catalysed by aspartate ammonia-lyase: aspA (HCH_01841).
* L-Glutamate <=> L-Glutamine. L-Glutamine + H2O <=> L-Glutamate + Ammonia (R00256, EC 3.5.1.2, 6.3.5.5). Catalysed by glutaminase: HCH_06987; carbamoyl-phosphate synthase large subunit: carB; carbamoyl-phosphate synthase small subunit: carA.
* L-Glutamate <=> D-Glutamate (R00260, EC 5.1.1.3). Catalysed by glutamate racemase: murI (HCH_05080).
* 2-Oxoglutarate <=> L-Glutamate. 2 L-Glutamate + NADP+ <=> L-Glutamine + 2-Oxoglutarate + NADPH + H+ (R00114, EC 1.4.1.13). Catalysed by glutamate synthase (NADPH) large chain: HCH_05965; glutamate synthase (NADPH) small chain: HCH_05964.
* L-Glutamate <=> (S)-1-Pyrroline-5-carboxylate. (S)-1-Pyrroline-5-carboxylate + NAD+ + 2 H2O <=> L-Glutamate + NADH + H+ (R00707, EC 1.2.1.88). Catalysed by RHH-type transcriptional regulator, proline utilization regulon repressor / proline dehydrogenase / delta 1-pyrroline-5-carboxylate dehydrogenase: putA.
* 2-Oxoglutarate <=> L-Glutamate. L-Glutamate + NAD+ + H2O <=> 2-Oxoglutarate + Ammonia + NADH + H+ (R00243, EC 1.4.1.2). Catalysed by glutamate dehydrogenase: HCH_04777.
* Glyoxylate <=> Glycolate. Glycolate + NADP+ <=> Glyoxylate + NADPH + H+ (R00465, EC 1.1.1.79). Catalysed by glyoxylate/hydroxypyruvate reductase: HCH_06811.
* (4R)-4-Hydroxy-2-oxoglutarate <=> L-erythro-4-Hydroxyglutamate. L-erythro-4-Hydroxyglutamate + 2-Oxoglutarate <=> (4R)-4-Hydroxy-2-oxoglutarate + L-Glutamate (R05052, EC 2.6.1.1). Catalysed by aspartate aminotransferase: HCH_04972; aspartate aminotransferase: HCH_02799.
* L-erythro-4-Hydroxyglutamate <=> L-1-Pyrroline-3-hydroxy-5-carboxylate. L-1-Pyrroline-3-hydroxy-5-carboxylate + NAD+ + 2 H2O <=> L-erythro-4-Hydroxyglutamate + NADH + H+ (R04444, EC 1.2.1.88). Catalysed by RHH-type transcriptional regulator, proline utilization regulon repressor / proline dehydrogenase / delta 1-pyrroline-5-carboxylate dehydrogenase: putA.
* L-erythro-4-Hydroxyglutamate <=> L-1-Pyrroline-3-hydroxy-5-carboxylate. L-1-Pyrroline-3-hydroxy-5-carboxylate + NADP+ + 2 H2O <=> L-erythro-4-Hydroxyglutamate + NADPH + H+ (R04445, EC 1.2.1.88). Catalysed by RHH-type transcriptional regulator, proline utilization regulon repressor / proline dehydrogenase / delta 1-pyrroline-5-carboxylate dehydrogenase: putA.
* L-erythro-4-Hydroxyglutamate <=> L-4-Hydroxyglutamate semialdehyde. L-erythro-4-Hydroxyglutamate + NADH + H+ <=> L-4-Hydroxyglutamate semialdehyde + NAD+ + H2O (R05051, EC 1.2.1.88). Catalysed by RHH-type transcriptional regulator, proline utilization regulon repressor / proline dehydrogenase / delta 1-pyrroline-5-carboxylate dehydrogenase: putA.
* Glyoxylate <=> Glycolate. Glycolate + Acceptor <=> Glyoxylate + Reduced acceptor (R00476, EC 1.1.99.14). Catalysed by glycolate dehydrogenase FAD-linked subunit: HCH_05806; glycolate dehydrogenase FAD-binding subunit: HCH_05805; glycolate dehydrogenase iron-sulfur subunit: HCH_05804.
* L-Serine + Glyoxylate <=> Glycine + Hydroxypyruvate. L-Serine + Pyruvate <=> Hydroxypyruvate + L-Alanine (R00585, EC 2.6.1.51). Catalysed by alanine-glyoxylate transaminase / serine-glyoxylate transaminase / serine-pyruvate transaminase: HCH_05345.
* Hydroxypyruvate <=> 2-Hydroxy-3-oxopropanoate (R01394, EC 5.3.1.22). Catalysed by hydroxypyruvate isomerase: gip (HCH_00577).
* Glycine <=> L-2-Amino-3-oxobutanoic acid. Acetyl-CoA + Glycine <=> CoA + L-2-Amino-3-oxobutanoic acid (R00371, EC 2.3.1.29). Catalysed by glycine C-acetyltransferase: kbl (HCH_01633).
* Glycine <=> L-Threonine. L-Threonine <=> Glycine + Acetaldehyde (R00751, EC 4.1.2.48). Catalysed by threonine aldolase: HCH_00857.
* L-Threonine <=> L-2-Amino-3-oxobutanoic acid. L-Threonine + NAD+ <=> L-2-Amino-3-oxobutanoic acid + NADH + H+ (R01465, EC 1.1.1.103). Catalysed by threonine 3-dehydrogenase: tdh (HCH_01632).
* Ammonia <=> Hydroxylamine. Ammonia + NAD+ + H2O <=> Hydroxylamine + NADH + H+ (R00143, EC 1.7.99.1). Catalysed by nitrite reductase (NO-forming) / hydroxylamine reductase: HCH_04416.
* Ammonia <=> Carbamoyl phosphate. ATP + Ammonia + HCO3- <=> ADP + Carbamoyl phosphate + H2O (R00150, EC 2.7.2.2). Catalysed by carbamate kinase: arcC (HCH_05488).
* Acetate <=> Acetyl adenylate. ATP + Acetate <=> Diphosphate + Acetyl adenylate (R00316, EC 6.2.1.1). Catalysed by acetyl-CoA synthetase: acsA1, acsA2.
* Acetyl adenylate <=> Acetyl-CoA. Acetyl adenylate + CoA <=> AMP + Acetyl-CoA (R00236, EC 6.2.1.1). Catalysed by acetyl-CoA synthetase: acsA1, acsA2.
* Acetaldehyde <=> Acetate. Acetaldehyde + NADP+ + H2O <=> Acetate + NADPH + H+ (R00711, EC 1.2.1.-). Catalysed by aldehyde dehydrogenase: HCH_01852.
